A KEGG organism pathway
Organism: Sphingopyxis terrae subsp. terrae (Prokaryotes > Bacteria > Alphaproteobacteria > Sphingopyxis)
Genes are placed on KEGG's reference pathway by orthology. The organism may not use every step.

## Reactions
  Nitric oxide => Nitrous oxide. 2 Nitric oxide + 2 Ferrocytochrome c + 2 H+ <=> Nitrous oxide + 2 Ferricytochrome c + H2O (R00294, EC 1.7.2.5). Catalysed by nitric oxide reductase subunit B: AOA14_12845.

The pathway described above: Nitrogen cycle - Sphingopyxis terrae subsp. terrae
KEGG pathway ster01310
Class: Pathway map

This map is essentially the same as map00910 Nitrogen metabolism, but an emphasis here is how chemical compounds are transformed as a biogeochemical cycle and how different microorganisms are involved in specific transformation processes represented by KEGG module M numbers. They include: nitrogen fixation of converting atmospheric nitrogen to ammonia by diazotrophs, such as Rhizobium and Klebsiella, nitrification or oxidation of ammonia to nitrite and nitrate by denitrifying bacteria, such as Nitrosospira, denitrification or reduction of nitrate ultimately to molecular nitrogen by denitrifying bacteria, such as Pseudomonas, dissimilatory nitrate reduction from nitrate to ammonia by many bacteria including Enterobacteria, and annamox or anaerobic ammonium oxidation for conversion of nitrite and ammonium ion directly to molecular nitrogen by certain Planctomycetota. In the nitrogen cycle, eukaryotes are involved only in the energy-consuming assimilatory nitrate reduction. More details of organism groups responsible for each transformation step can be viewed from Taxonomy mapping.
